Organism: Saccharomyces cerevisiae
Category: Metabolite Pathway / Metabolic

Summary
The biosynthesis of cardiolipin (CL) begins in the endoplasmic reticulum. Glycerone phosphate interacts with an NADPH resulting in the release of NADP and glycerol 3-phosphate. Glycerol 3-phosphate reacts with glycerol-3-phosphate O-acyltransferase resulting in the release of 1-acyl-sn-glycerol 3-phosphate (lysophosphatidic acid or LysoPA). The resulting compound reacts with an acyl-CoA via lysophosphatidate acyltransferase, resulting in the release of a phosphatidic acid (PA or 1,2-diacyl-sn-glycerol 3-phosphate). Phosphatidic acid is transported to the mitochondrial outer membrane. Once in, it gets transported into the mitochondrial inner membrane. The phosphatidic acid reacts with cytidine triphosphate through a phosphatidate cytidyltransferase resulting in the release of a CDP-diacylglycerol (CDP-DG). The resulting compound reacts with a glycerol 3-phosphate through a CDP-diacylglycerol-glycerol-3-phosphate 3-phosphatidyltransferase resulting in the release of cytidine monophosphate and phosphatidylglycerophosphate (PGP). PGP reacts with phosphatidylglycerophosphatase GEP4 resulting in the release of phosphatidylglycerol (PG). PG reacts with a CDP-DG through a cardiolipin synthase resulting in the release of CL and cytidine monophosphate. Cardiolipin remodelling begins with the removal of an acyl chain to form 1-monolysocardiolipin (1-MLCL) via the lipase Cld1p. This is followed by the enzyme Taz1p transferring an acyl chain from a phospholipid (e.g. phosphatidylcholine) to reform cardiolipin.

Proteins
Glycerol-3-phosphate O-acyltransferase 2 (GPT2, P36148); Glycerol-3-phosphate O-acyltransferase 1 (SCT1, P32784); acyl-CoA:lyso-phospholipid acyltransferase (ALE1, Q08548); Probable 1-acyl-sn-glycerol-3-phosphate acyltransferase (SLC1, P33333); Lipase 4 (TGL4, P36165); Lysophosphatidic acid:oleoyl-CoA acyltransferase 1 (LOA1, Q06508); Lipase 5 (TGL5, Q12043); CDP-diacylglycerol--glycerol-3-phosphate 3-phosphatidyltransferase (PGS1, P25578); Phosphatidate cytidylyltransferase, mitochondrial (TAM41, P53230); Phosphatidylglycerophosphatase GEP4, mitochondrial (GEP4, P38812); Protein UPS1, mitochondrial (UPS1, Q05776); Mitochondrial distribution and morphology protein 34 (MDM34, P53083); Phosphatidate cytidylyltransferase (CDS1, P38221); Mitochondrial distribution and morphology protein 35 (MDM35, O60200); Maintenance of mitochondrial morphology protein 1 (MMM1, P41800); Mitochondrial distribution and morphology protein 10 (MDM10, P18409); Mitochondrial distribution and morphology protein 12 (MDM12, Q92328); Cardiolipin synthase (CMP-forming) (CRD1, Q07560); lipase Cldp1 (CENPK1137D_3078, N1P9W4); transacylase Taz1p (CENPK1137D_1833, N1NWI7)

Metabolites
(2E)-Hexadecenoyl-CoA; 1-MLCL(0:0/10:0/16:1(9Z)/16:1(9Z)); 1-palmitoylglycerol 3-phosphate; 2-MLCL(10:0/16:1(9Z)/16:1(9Z)/0:0); CDP-DG(10:0/16:1(9Z)); CDP-DG(16:1(9Z)/20:0); CL(10:0/16:1(9Z)/16:1(9Z)/20:0); Coenzyme A; Cytidine monophosphate; Cytidine triphosphate; Glycerol 3-phosphate; Glycerone phosphate; Hydrogen Ion; NADP; NADPH; PA(10:0/16:1(9Z)); PG(16:0/16:0); PGP(16:0/16:0); Palmityl-CoA; Phosphate; Pyrophosphate; Water

Reactions
1. Hydrogen Ion + Glycerone phosphate + NADPH => NADP + Glycerol 3-phosphate
2. (2E)-Hexadecenoyl-CoA + Glycerol 3-phosphate => Coenzyme A + 1-palmitoylglycerol 3-phosphate; enzyme: Glycerol-3-phosphate O-acyltransferase (GPT2, SCT1)
3. Palmityl-CoA + 1-palmitoylglycerol 3-phosphate => Coenzyme A + PA(10:0/16:1(9Z)); enzyme: oleoyl-CoA: lysophosphatidate acyltransferase (LOA1, ALE1, TGL4, SLC1, TGL5)
4. Transport: PA(10:0/16:1(9Z)) [Mitochondrial Outer Membrane] => PA(10:0/16:1(9Z)) [Inner Membrane]; transporter: Ups1/Mdm35p heterodimer (UPS1, MDM35)
5. Transport: PA(10:0/16:1(9Z)) [Endoplasmic Reticulum] => PA(10:0/16:1(9Z)) [Mitochondrial Outer Membrane]; transporter: ERMES COMPLEX (MMM1, MDM12, MDM10, MDM34)
6. PA(10:0/16:1(9Z)) + Cytidine triphosphate + Hydrogen Ion => CDP-DG(10:0/16:1(9Z)) + Pyrophosphate; enzyme: Phosphatidate cytidylyltransferase (CDS1, TAM41); EC 2.7.7.41
7. CDP-DG(10:0/16:1(9Z)) + Glycerol 3-phosphate => Cytidine monophosphate + PGP(16:0/16:0) + Hydrogen Ion; enzyme: CDP-diacylglycerol--glycerol-3-phosphate 3-phosphatidyltransferase (PGS1); EC 2.7.8.5
8. Water + PGP(16:0/16:0) => PG(16:0/16:0) + Phosphate; enzyme: Phosphatidylglycerophosphatase GEP4, mitochondrial (GEP4); EC 3.1.3.27
9. CDP-DG(16:1(9Z)/20:0) + PG(16:0/16:0) => Cytidine monophosphate + Hydrogen Ion + CL(10:0/16:1(9Z)/16:1(9Z)/20:0); enzyme: Cardiolipin synthase (CMP-forming) (CRD1); EC 2.7.8.41
10. CL(10:0/16:1(9Z)/16:1(9Z)/20:0) => CL(10:0/16:1(9Z)/16:1(9Z)/20:0) (the change is not specified)
11. CL(10:0/16:1(9Z)/16:1(9Z)/20:0) => 1-MLCL(0:0/10:0/16:1(9Z)/16:1(9Z)); enzyme: lipase Cldp1 (CENPK1137D_3078)
12. 1-MLCL(0:0/10:0/16:1(9Z)/16:1(9Z)) => 2-MLCL(10:0/16:1(9Z)/16:1(9Z)/0:0)
13. 2-MLCL(10:0/16:1(9Z)/16:1(9Z)/0:0) => 2-MLCL(10:0/16:1(9Z)/16:1(9Z)/0:0) (the change is not specified)
14. 2-MLCL(10:0/16:1(9Z)/16:1(9Z)/0:0) => CL(10:0/16:1(9Z)/16:1(9Z)/20:0); enzyme: transacylase Taz1p (CENPK1137D_1833)

References
PMID 8196651, PMID 7961476, PMID 15210723, PMID 7476212, PMID 8789261, PMID 9169874, PMID 11544256, PMID 8196765, PMID 24374639, PMID 7608137, PMID 1332308, PMID 8972579, PMID 8203164

Pathway: Cardiolipin Biosynthesis CL(10:0/16:1(9Z)/16:1(9Z)/20:0) (SMP0004695, PW005493)